One subsystem of IAI1 (PaulineGHG/aucomana), a genome-scale metabolic model of an organism or community that the file does not name: 3 reactions and 5 genes.

1. L-arabinose isomerase
   L-Arabinose <-> L-ribulose  (cytosol)
   Genes: ECIAI1_0062

2. L-ribulokinase
   L-ribulose + ATP -> H+ + L-ribulose 5-phosphate + ADP  (cytosol)
   Genes: ECIAI1_0063

3. L-ribulose 5-phosphate 4-epimerase
   L-ribulose 5-phosphate <-> D-xylulose 5-phosphate  (cytosol)
   Genes: (ECIAI1_4431) or (ECIAI1_0061) or (ECIAI1_3750)

Subsystem: L-arabinose degradation I